Peptide metabolism in Salmonella enterica subsp enterica serovar Enteritidis str 607307 6
Subsystem of AGORA2 Salmonella enterica subsp enterica serovar Enteritidis str 607307 6, a genome-scale metabolic model of Salmonella enterica subsp enterica serovar Enteritidis str 607307 6, version 2.01. It holds 18 reactions and 7 genes.

1. Hydrolysis of L-alanyl-L-aspartate (ALAASP1c), EC 3.4.11.23
   L-alanyl-L-aspartate + Water ⇌ L-alanine + L-aspartate  (cytosol)
   Genes: SEEE3076_RS25205 or SEEE3076_RS38155 or SEEE3076_RS41985 or SEEE3076_RS32120 or SEEE3076_RS39890 or SEEE3076_RS30065 or (SEEE3076_RS26785 or SEEE3076_RS39890)

2. Hydrolysis of L-alanyl-L-glutamine (ALAGLN1c), EC 3.4.11.23
   L-alanyl-L-glutamine + Water ⇌ L-alanine + L-glutamine  (cytosol)
   Genes: SEEE3076_RS25205 or SEEE3076_RS38155 or SEEE3076_RS41985 or SEEE3076_RS32120 or SEEE3076_RS39890 or SEEE3076_RS30065 or (SEEE3076_RS39890 or SEEE3076_RS26785)

3. Hydrolysis of L-alanyl-L-glutamate (ALAGLU1c), EC 3.4.11.23
   L-alanyl-L-glutamate + Water ⇌ L-alanine + L-glutamate  (cytosol)
   Genes: SEEE3076_RS25205 or SEEE3076_RS38155 or SEEE3076_RS41985 or SEEE3076_RS32120 or SEEE3076_RS39890 or SEEE3076_RS30065 or (SEEE3076_RS26785 or SEEE3076_RS39890)

4. Hydrolysis of L-alanylglycine (ALAGLY1c), EC 3.4.11.23
   L-alanylglycine + Water ⇌ L-alanine + Glycine  (cytosol)
   Genes: SEEE3076_RS25205 or SEEE3076_RS38155 or SEEE3076_RS41985 or SEEE3076_RS32120 or SEEE3076_RS39890 or SEEE3076_RS30065 or (SEEE3076_RS39890 or SEEE3076_RS26785)

5. Hydrolysis of L-alanyl-L-histidine (ALAHIS1c), EC 3.4.11.23
   L-alanyl-L-histidine + Water ⇌ L-alanine + L-histidine  (cytosol)
   Genes: SEEE3076_RS25205 or SEEE3076_RS38155 or SEEE3076_RS41985 or SEEE3076_RS32120 or SEEE3076_RS39890 or SEEE3076_RS30065 or (SEEE3076_RS39890 or SEEE3076_RS26785)

6. Hydrolysis of L-alanyl-L-leucine (ALALEU1c), EC 3.4.11.23
   L-alanyl-L-leucine + Water ⇌ L-alanine + L-leucine  (cytosol)
   Genes: SEEE3076_RS25205 or SEEE3076_RS38155 or SEEE3076_RS41985 or SEEE3076_RS32120 or SEEE3076_RS39890 or SEEE3076_RS30065 or (SEEE3076_RS26785 or SEEE3076_RS39890)

7. Hydrolysis of L-alanyl-L-threonine (ALATHR1c), EC 3.4.11.23
   L-alanyl-L-threonine + Water ⇌ L-alanine + L-threonine  (cytosol)
   Genes: SEEE3076_RS25205 or SEEE3076_RS38155 or SEEE3076_RS41985 or SEEE3076_RS32120 or SEEE3076_RS39890 or SEEE3076_RS30065 or (SEEE3076_RS26785 or SEEE3076_RS39890)

8. Hydrolysis of L-methionyl-L-alanine (METALA1c), EC 3.4.11.23
   Water + L-methionyl-L-alanine ⇌ L-alanine + L-methionine  (cytosol)
   Genes: SEEE3076_RS25205 or SEEE3076_RS38155 or SEEE3076_RS41985 or SEEE3076_RS32120 or SEEE3076_RS39890 or SEEE3076_RS30065 or (SEEE3076_RS26785 or SEEE3076_RS39890)

9. Hydrolysis of Glycyl-L-methionine (GLYMET1c), EC 3.4.11.23
   Glycyl-L-methionine + Water ⇌ Glycine + L-methionine  (cytosol)
   Genes: SEEE3076_RS25205 or SEEE3076_RS38155 or SEEE3076_RS41985 or SEEE3076_RS32120 or SEEE3076_RS39890 or SEEE3076_RS30065 or (SEEE3076_RS39890 or SEEE3076_RS26785)

10. Hydrolysis of Glycyl-L-asparagine (GLYASN1c), EC 3.4.11.23
   Glycyl-L-asparagine + Water ⇌ L-asparagine + Glycine  (cytosol)
   Genes: SEEE3076_RS25205 or SEEE3076_RS38155 or SEEE3076_RS41985 or SEEE3076_RS32120 or SEEE3076_RS39890 or SEEE3076_RS30065 or (SEEE3076_RS39890 or SEEE3076_RS26785)

11. Hydrolysis of Glycyl-L-aspartate (GLYASP1c), EC 3.4.11.23
   Glycyl-L-aspartate + Water ⇌ L-aspartate + Glycine  (cytosol)
   Genes: SEEE3076_RS25205 or SEEE3076_RS38155 or SEEE3076_RS41985 or SEEE3076_RS32120 or SEEE3076_RS39890 or SEEE3076_RS30065 or (SEEE3076_RS26785 or SEEE3076_RS39890)

12. Hydrolysis of Glycyl-L-glutamine (GLYGLN1c), EC 3.4.11.23
   Glycyl-L-glutamine + Water ⇌ L-glutamine + Glycine  (cytosol)
   Genes: SEEE3076_RS25205 or SEEE3076_RS38155 or SEEE3076_RS41985 or SEEE3076_RS32120 or SEEE3076_RS39890 or SEEE3076_RS30065 or (SEEE3076_RS26785 or SEEE3076_RS39890)

13. Hydrolysis of Glycyl-L-glutamate (GLYGLU1c), EC 3.4.11.23
   Glycyl-L-glutamate + Water ⇌ L-glutamate + Glycine  (cytosol)
   Genes: SEEE3076_RS25205 or SEEE3076_RS38155 or SEEE3076_RS41985 or SEEE3076_RS32120 or SEEE3076_RS39890 or SEEE3076_RS30065 or (SEEE3076_RS26785 or SEEE3076_RS39890)

14. Hydrolysis of Glycylleucine (GLYLEUHYDROc), EC 3.4.11.2
   Glycylleucine + Water ⇌ Glycine + L-leucine  (cytosol)
   Genes: SEEE3076_RS25205 or SEEE3076_RS38155 or SEEE3076_RS41985 or SEEE3076_RS32120 or SEEE3076_RS39890 or SEEE3076_RS30065 or (SEEE3076_RS26785 or SEEE3076_RS39890)

15. Hydrolysis of Glycylphenylalanine (GLYPHEHYc), EC 3.4.11.2
   Glycylphenylalanine + Water ⇌ Glycine + L-phenylalanine  (cytosol)
   Genes: SEEE3076_RS25205 or SEEE3076_RS38155 or SEEE3076_RS41985 or SEEE3076_RS32120 or SEEE3076_RS39890 or SEEE3076_RS30065 or (SEEE3076_RS26785 or SEEE3076_RS39890)

16. Hydrolysis of Prolylglycine (GLYPROPRO1c), EC 3.4.13.18
   Glycylproline + Water ⇌ Glycine + L-proline  (cytosol)
   Genes: SEEE3076_RS25205 or SEEE3076_RS38155 or SEEE3076_RS41985 or SEEE3076_RS32120 or SEEE3076_RS39890 or SEEE3076_RS30065 or (SEEE3076_RS26785 or SEEE3076_RS39890)

17. Hydrolysis of Glycyl-L-tyrosine (GLYTYR1c), EC 3.4.11.23
   Glycyl-L-tyrosine + Water ⇌ Glycine + L-tyrosine  (cytosol)
   Genes: SEEE3076_RS25205 or SEEE3076_RS38155 or SEEE3076_RS41985 or SEEE3076_RS32120 or SEEE3076_RS39890 or SEEE3076_RS30065 or (SEEE3076_RS26785 or SEEE3076_RS39890)

18. Gly-Cys aminopeptidase (AMPTASEGC)
   Gly-Cys + Water → L-cysteine + Glycine  (cytosol)
   Genes: SEEE3076_RS25205 or SEEE3076_RS38155 or SEEE3076_RS41985 or SEEE3076_RS32120 or SEEE3076_RS39890 or SEEE3076_RS30065 or (SEEE3076_RS26785 or SEEE3076_RS39890)

Genes: SEEE3076_RS25205, SEEE3076_RS38155, SEEE3076_RS41985, SEEE3076_RS32120, SEEE3076_RS39890, SEEE3076_RS30065, SEEE3076_RS26785